# Biosynthesis of cofactors - Metarhizium acridum
KEGG pathway maw01240
Organism: Metarhizium acridum (Eukaryotes > Fungi > Ascomycetes > Sordariomycetes)
The steps and any description are KEGG's general ones. This genome's genes are matched to them by orthology.
Class: Pathway map

Heme biosynthesis, animals and fungi, glycine => heme (module M00868, complete in this genome)
1. Glycine => 5-Aminolevulinate. Succinyl-CoA + Glycine <=> 5-Aminolevulinate + CoA + CO2 (R00830, EC 2.3.1.37). Catalysed by 5-aminolevulinate synthase: ALV1 (19244917).
2. 5-Aminolevulinate => Porphobilinogen. 2 5-Aminolevulinate <=> Porphobilinogen + 2 H2O (R00036, EC 4.2.1.24). Catalysed by porphobilinogen synthase: HEM2 (19248193).
3. Porphobilinogen => Hydroxymethylbilane. 4 Porphobilinogen + H2O <=> Hydroxymethylbilane + 4 Ammonia (R00084, EC 2.5.1.61). Catalysed by hydroxymethylbilane synthase: HEM3_2 (19251108).
4. Hydroxymethylbilane => Uroporphyrinogen III. Hydroxymethylbilane <=> Uroporphyrinogen III + H2O (R03165, EC 4.2.1.75). Catalysed by uroporphyrinogen-III synthase: HEM4_1 (19244411), HEM4_2 (90963606).
5. Uroporphyrinogen III => Coproporphyrinogen III. Uroporphyrinogen III <=> Coproporphyrinogen III + 4 CO2 (R03197, EC 4.1.1.37). Catalysed by uroporphyrinogen decarboxylase: HEM12 (19248893).
6. Coproporphyrinogen III => Protoporphyrinogen IX. Coproporphyrinogen III + Oxygen <=> Protoporphyrinogen IX + 2 CO2 + 2 H2O (R03220, EC 1.3.3.3). Catalysed by coproporphyrinogen III oxidase: HEM13 (19253074).
7. Protoporphyrinogen IX => Protoporphyrin. Protoporphyrinogen IX + 3 Oxygen <=> Protoporphyrin + 3 Hydrogen peroxide (R03222, EC 1.3.3.4). Catalysed by protoporphyrinogen/coproporphyrinogen III oxidase: HEM14 (19251429).
8. Protoporphyrin => Heme. Protoporphyrin + Fe2+ <=> Heme + 2 H+ (R00310, EC 4.98.1.1). Catalysed by protoporphyrin/coproporphyrin ferrochelatase: HEM15_3 (19251071).

De novo pyrimidine biosynthesis, glutamine (+ PRPP) => UMP (module M00051, complete in this genome)
1. L-Glutamine => Carbamoyl phosphate. 2 ATP + L-Glutamine + HCO3- + H2O <=> 2 ADP + Orthophosphate + L-Glutamate + Carbamoyl phosphate (R00575, EC 6.3.5.5). Catalysed by carbamoyl-phosphate synthase large subunit: CPA2_1 (19248463); carbamoyl-phosphate synthase small subunit: CPA1_2 (90964050); carbamoyl-phosphate synthase / aspartate carbamoyltransferase: URA2_1 (19250694).
2. Carbamoyl phosphate => N-Carbamoyl-L-aspartate. Carbamoyl phosphate + L-Aspartate <=> Orthophosphate + N-Carbamoyl-L-aspartate (R01397, EC 2.1.3.2). Catalysed by carbamoyl-phosphate synthase / aspartate carbamoyltransferase: URA2_1.
3. N-Carbamoyl-L-aspartate => (S)-Dihydroorotate. (S)-Dihydroorotate + H2O <=> N-Carbamoyl-L-aspartate (R01993, EC 3.5.2.3). Catalysed by dihydroorotase: URA4_1 (19249086).
4. (S)-Dihydroorotate => Orotate. (S)-Dihydroorotate + Fumarate <=> Orotate + Succinate (R01867, EC 1.3.98.1). Catalysed by dihydroorotate dehydrogenase (fumarate): URA1_1 (90961885). Alternatively: (S)-Dihydroorotate + Quinone <=> Orotate + Hydroquinone (R01868, EC 1.3.5.2). Catalysed by dihydroorotate dehydrogenase: URA9_1 (19248259).
5. Orotate + 5-Phospho-alpha-D-ribose 1-diphosphate => Orotidine 5'-phosphate. Orotidine 5'-phosphate + Diphosphate <=> Orotate + 5-Phospho-alpha-D-ribose 1-diphosphate (R01870, EC 2.4.2.10). Catalysed by orotate phosphoribosyltransferase: URA5 (19245041); uridine monophosphate synthetase: URA3_4 (19251548).
6. Orotidine 5'-phosphate => UMP. Orotidine 5'-phosphate <=> UMP + CO2 (R00965, EC 4.1.1.23). Catalysed by orotidine-5'-phosphate decarboxylase: URA3_2 (19250064); uridine monophosphate synthetase: URA3_4.

Adenine ribonucleotide biosynthesis, IMP => ADP,ATP (module M00049, complete in this genome)
1. IMP => N6-(1,2-Dicarboxyethyl)-AMP. GTP + IMP + L-Aspartate <=> GDP + Orthophosphate + N6-(1,2-Dicarboxyethyl)-AMP (R01135, EC 6.3.4.4). Catalysed by adenylosuccinate synthase: ADE12_6 (19249440), ADE12_1 (90961498).
2. N6-(1,2-Dicarboxyethyl)-AMP => AMP. N6-(1,2-Dicarboxyethyl)-AMP <=> Fumarate + AMP (R01083, EC 4.3.2.2). Catalysed by adenylosuccinate lyase: J3458_005506 (19244631).
3. AMP => ADP. ATP + AMP <=> 2 ADP (R00127, EC 2.7.4.3). Catalysed by adenylate kinase: ADK1 (19253072); adenylate kinase: FAP7_1 (19246705). Alternatively: Nucleoside triphosphate + AMP <=> NDP + ADP (R00333, EC 2.7.4.10). Catalysed by nucleoside-triphosphate--adenylate kinase: ADK2_1 (19248328).
4. ADP => ATP. ATP + NDP <=> ADP + Nucleoside triphosphate (R00331, EC 2.7.4.6). Catalysed by nucleoside-diphosphate kinase: ndk1_1 (19252177).

Pyrimidine ribonucleotide biosynthesis, UMP => UDP/UTP,CDP/CTP (module M00052, complete in this genome)
1. UMP <=> UDP. ATP + UMP <=> ADP + UDP (R00158, EC 2.7.4.14). Catalysed by UMP-CMP kinase: URA6 (19245369).
2. UDP <=> UTP. ATP + UDP <=> ADP + UTP (R00156, EC 2.7.4.6). Catalysed by nucleoside-diphosphate kinase: ndk1_1.
3. UTP => CTP. ATP + UTP + Ammonia <=> ADP + Orthophosphate + CTP (R00571, EC 6.3.4.2). Catalysed by CTP synthase: URA7_2 (19253921). Alternatively: ATP + UTP + L-Glutamine + H2O <=> ADP + Orthophosphate + CTP + L-Glutamate (R00573, EC 6.3.4.2). Catalysed by CTP synthase: URA7_2.
4. CTP <=> CDP. ATP + CDP <=> ADP + CTP (R00570, EC 2.7.4.6). Catalysed by nucleoside-diphosphate kinase: ndk1_1.

C1-unit interconversion, eukaryotes (module M00141, complete in this genome)
1. Tetrahydrofolate => 5,10-Methylenetetrahydrofolate. 5,10-Methylenetetrahydrofolate + Glycine + H2O <=> Tetrahydrofolate + L-Serine (R00945, EC 2.1.2.1). Catalysed by glycine hydroxymethyltransferase: CBS2 (19245102), SHM2 (19248937), J3458_021847 (19249902).
2. 5,10-Methylenetetrahydrofolate <=> 5,10-Methenyltetrahydrofolate. 5,10-Methylenetetrahydrofolate + NADP+ <=> 5,10-Methenyltetrahydrofolate + NADPH (R01220, EC 1.5.1.5). Catalysed by methylenetetrahydrofolate dehydrogenase (NADP+) / methenyltetrahydrofolate cyclohydrolase / formyltetrahydrofolate synthetase: ADE3_1 (19252051).
3. 5,10-Methenyltetrahydrofolate <=> 10-Formyltetrahydrofolate. 5,10-Methenyltetrahydrofolate + H2O <=> 10-Formyltetrahydrofolate + H+ (R01655, EC 3.5.4.9). Catalysed by methylenetetrahydrofolate dehydrogenase (NADP+) / methenyltetrahydrofolate cyclohydrolase / formyltetrahydrofolate synthetase: ADE3_1.
4. 10-Formyltetrahydrofolate => Tetrahydrofolate. Tetrahydrofolate + Formate + ATP <=> ADP + Orthophosphate + 10-Formyltetrahydrofolate (R00943, EC 6.3.4.3). Catalysed by methylenetetrahydrofolate dehydrogenase (NADP+) / methenyltetrahydrofolate cyclohydrolase / formyltetrahydrofolate synthetase: ADE3_1.

Glutathione biosynthesis, glutamate => glutathione (module M00118, complete in this genome)
1. L-Glutamate => gamma-L-Glutamyl-L-cysteine. ATP + L-Glutamate + L-Cysteine <=> ADP + Orthophosphate + gamma-L-Glutamyl-L-cysteine (R00894, EC 6.3.2.2). Catalysed by glutamate---cysteine ligase catalytic subunit: GSH1 (19245445); glutamate---cysteine ligase regulatory subunit: J3458_004577 (19245404).
2. gamma-L-Glutamyl-L-cysteine => Glutathione. ATP + gamma-L-Glutamyl-L-cysteine + Glycine <=> ADP + Orthophosphate + Glutathione (R00497, EC 6.3.2.3). Catalysed by glutathione synthase: J3458_007177 (19244919).

Lipoic acid biosynthesis, eukaryotes, octanoyl-ACP => dihydrolipoyl-H (module M00882, complete in this genome)
1. Octanoyl-[acp] => [Glycine cleavage system H]-N6-octanoyl-L-lysine. Octanoyl-[acp] + Glycine cleavage system H <=> [Glycine cleavage system H]-N6-octanoyl-L-lysine + Acyl-carrier protein (R12428, EC 2.3.1.181). Catalysed by lipoyl(octanoyl) transferase 2: J3458_019755 (19249182).
2. [Glycine cleavage system H]-N6-octanoyl-L-lysine => Dihydrolipoylprotein. [Glycine cleavage system H]-N6-octanoyl-L-lysine + [Fe-S] cluster scaffold protein carrying a [4Fe-4S]2+ cluster + 2 S-Adenosyl-L-methionine + 2 Reduced [2Fe-2S] ferredoxin + 8 H+ <=> Dihydrolipoylprotein + [Fe-S] cluster scaffold protein + 2 Hydrogen sulfide + 4 Fe2+ + 2 L-Methionine + 2 5'-Deoxyadenosine + 2 Oxidized [2Fe-2S] ferredoxin (R12424, EC 2.8.1.8). Catalysed by lipoyl synthase: J3458_019671 (19250397).

Heme biosynthesis, plants and bacteria, glutamate => heme (module M00121, partly present)
1. L-Glutamate => L-Glutamyl-tRNA(Glu). tRNA(Glu) + L-Glutamate + ATP <=> L-Glutamyl-tRNA(Glu) + Diphosphate + AMP (R05578, EC 6.1.1.17). Catalysed by glutamyl-tRNA synthetase: MSE1 (19245973), J3458_001669 (19250363), J3458_019564 (19252428).
2. L-Glutamyl-tRNA(Glu) => (S)-4-Amino-5-oxopentanoate. Reaction R04109. No gene is listed for this step.
3. (S)-4-Amino-5-oxopentanoate => 5-Aminolevulinate. 5-Aminolevulinate <=> (S)-4-Amino-5-oxopentanoate (R02272, EC 5.4.3.8). Catalysed by glutamate-1-semialdehyde 2,1-aminomutase: J3458_003469 (19248500).
4. 5-Aminolevulinate => Porphobilinogen. Reaction R00036 (HEM2), as in step 2 of module M00868.
5. Porphobilinogen => Hydroxymethylbilane. Reaction R00084 (HEM3_2), as in step 3 of module M00868.
6. Hydroxymethylbilane => Uroporphyrinogen III. Reaction R03165 (HEM4_1, HEM4_2), as in step 4 of module M00868.
7. Uroporphyrinogen III => Coproporphyrinogen III. Reaction R03197 (HEM12), as in step 5 of module M00868.
8. Coproporphyrinogen III => Protoporphyrinogen IX. Reaction R03220 (HEM13), as in step 6 of module M00868.
9. Protoporphyrinogen IX => Protoporphyrin. Reaction R03222 (HEM14), as in step 7 of module M00868.
10. Protoporphyrin => Heme. Reaction R00310 (HEM15_3), as in step 8 of module M00868.

Riboflavin biosynthesis, fungi, GTP => riboflavin/FMN/FAD (module M00911, partly present)
1. GTP => 2,5-Diamino-6-(5-phospho-D-ribosylamino)pyrimidin-4(3H)-one. GTP + 4 H2O <=> Formate + 2,5-Diamino-6-(5-phospho-D-ribosylamino)pyrimidin-4(3H)-one + 2 Orthophosphate (R00425, EC 3.5.4.25). Catalysed by GTP cyclohydrolase II: RIB1_1 (90963508).
2. 2,5-Diamino-6-(5-phospho-D-ribosylamino)pyrimidin-4(3H)-one => 2,5-Diamino-6-(5-phospho-D-ribitylamino)pyrimidin-4(3H)-one. 2,5-Diamino-6-(5-phospho-D-ribosylamino)pyrimidin-4(3H)-one + NADH + H+ <=> 2,5-Diamino-6-(5-phospho-D-ribitylamino)pyrimidin-4(3H)-one + NAD+ (R09375, EC 1.1.1.302). Catalysed by 2,5-diamino-6-(ribosylamino)-4(3H)-pyrimidinone 5'-phosphate reductase: RIB7 (90961781). Alternatively: 2,5-Diamino-6-(5-phospho-D-ribosylamino)pyrimidin-4(3H)-one + NADPH + H+ <=> 2,5-Diamino-6-(5-phospho-D-ribitylamino)pyrimidin-4(3H)-one + NADP+ (R09376, EC 1.1.1.302). Catalysed by 2,5-diamino-6-(ribosylamino)-4(3H)-pyrimidinone 5'-phosphate reductase: RIB7.
3. 2,5-Diamino-6-(5-phospho-D-ribitylamino)pyrimidin-4(3H)-one => 5-Amino-6-(5'-phospho-D-ribitylamino)uracil. Reaction R09377. No gene is listed for this step.
4. 5-Amino-6-(5'-phospho-D-ribitylamino)uracil => 5-Amino-6-(1-D-ribitylamino)uracil. Reaction R07280. No gene is listed for this step.
5. New starting compound: D-Ribulose 5-phosphate => L-3,4-Dihydroxybutan-2-one 4-phosphate. D-Ribulose 5-phosphate <=> L-3,4-Dihydroxybutan-2-one 4-phosphate + Formate (R07281, EC 4.1.99.12). Catalysed by 3,4-dihydroxy 2-butanone 4-phosphate synthase: RIB3 (19247764).
6. 5-Amino-6-(1-D-ribitylamino)uracil + L-3,4-Dihydroxybutan-2-one 4-phosphate => 6,7-Dimethyl-8-(D-ribityl)lumazine. 5-Amino-6-(1-D-ribitylamino)uracil + L-3,4-Dihydroxybutan-2-one 4-phosphate <=> 6,7-Dimethyl-8-(D-ribityl)lumazine + 2 H2O + Orthophosphate (R04457, EC 2.5.1.78). Catalysed by 6,7-dimethyl-8-ribityllumazine synthase: RIB4 (19248522).
7. 6,7-Dimethyl-8-(D-ribityl)lumazine => Riboflavin. 2 6,7-Dimethyl-8-(D-ribityl)lumazine <=> Riboflavin + 5-Amino-6-(1-D-ribitylamino)uracil (R00066, EC 2.5.1.9). Catalysed by riboflavin synthase: RIB5 (19249608).
8. Riboflavin => FMN. ATP + Riboflavin <=> ADP + FMN (R00549, EC 2.7.1.26). Catalysed by riboflavin kinase: FMN1_2 (19247825).
9. FMN => FAD. ATP + FMN <=> Diphosphate + FAD (R00161, EC 2.7.7.2). Catalysed by FAD synthetase: FAD1_2 (19248419).

Siroheme biosynthesis, glutamyl-tRNA => siroheme (module M00846, partly present)
1. L-Glutamyl-tRNA(Glu) => (S)-4-Amino-5-oxopentanoate. Reaction R04109. No gene is listed for this step.
2. (S)-4-Amino-5-oxopentanoate => 5-Aminolevulinate. Reaction R02272 (J3458_003469), as in step 3 of module M00121.
3. 5-Aminolevulinate => Porphobilinogen. Reaction R00036 (HEM2), as in step 2 of module M00868.
4. Porphobilinogen => Hydroxymethylbilane. Reaction R00084 (HEM3_2), as in step 3 of module M00868.
5. Hydroxymethylbilane => Uroporphyrinogen III. Reaction R03165 (HEM4_1, HEM4_2), as in step 4 of module M00868.
6. Uroporphyrinogen III => Precorrin 2. 2 S-Adenosyl-L-methionine + Uroporphyrinogen III <=> 2 S-Adenosyl-L-homocysteine + Precorrin 2 (R03194, EC 2.1.1.107). Catalysed by uroporphyrin-III C-methyltransferase: MET1 (19250401).
7. Precorrin 2 => Sirohydrochlorin. Precorrin 2 + NAD+ <=> Sirohydrochlorin + NADH + H+ (R03947, EC 1.3.1.76). Catalysed by precorrin-2 dehydrogenase / sirohydrochlorin ferrochelatase: MET8_1 (19248599).
8. Sirohydrochlorin => Siroheme. Siroheme + 2 H+ <=> Fe2+ + Sirohydrochlorin (R02864, EC 4.99.1.4). Catalysed by precorrin-2 dehydrogenase / sirohydrochlorin ferrochelatase: MET8_1.

Heme biosynthesis, bacteria, glutamyl-tRNA => coproporphyrin III => heme (module M00926, partly present)
1. L-Glutamyl-tRNA(Glu) => (S)-4-Amino-5-oxopentanoate. Reaction R04109. No gene is listed for this step.
2. (S)-4-Amino-5-oxopentanoate => 5-Aminolevulinate. Reaction R02272 (J3458_003469), as in step 3 of module M00121.
3. 5-Aminolevulinate => Porphobilinogen. Reaction R00036 (HEM2), as in step 2 of module M00868.
4. Porphobilinogen => Hydroxymethylbilane. Reaction R00084 (HEM3_2), as in step 3 of module M00868.
5. Hydroxymethylbilane => Uroporphyrinogen III. Reaction R03165 (HEM4_1, HEM4_2), as in step 4 of module M00868.
6. Uroporphyrinogen III => Coproporphyrinogen III. Reaction R03197 (HEM12), as in step 5 of module M00868.
7. Coproporphyrinogen III => Coproporphyrin III. Coproporphyrinogen III + 3 Oxygen <=> Coproporphyrin III + 3 Hydrogen peroxide (R04178, EC 1.3.3.15). Catalysed by protoporphyrinogen/coproporphyrinogen III oxidase: HEM14.
8. Coproporphyrin III => Fe-coproporphyrin III. Fe-coproporphyrin III + 2 H+ <=> Coproporphyrin III + Fe2+ (R11329, EC 4.99.1.9). Catalysed by protoporphyrin/coproporphyrin ferrochelatase: HEM15_3.
9. Fe-coproporphyrin III => Heme. Reaction R11522. No gene is listed for this step.

NAD biosynthesis, tryptophan => quinolinate => NAD (module M00912, partly present)
1. L-Tryptophan => L-Formylkynurenine. L-Tryptophan + Oxygen <=> L-Formylkynurenine (R00678, EC 1.13.11.52). Catalysed by indoleamine 2,3-dioxygenase: BNA2 (19246780), J3458_005693 (19246933), J3458_002357 (19249775).
2. L-Formylkynurenine => L-Kynurenine. Reaction R01959. No gene is listed for this step.
3. L-Kynurenine => 3-Hydroxy-L-kynurenine. L-Kynurenine + Oxygen + NADPH + H+ <=> 3-Hydroxy-L-kynurenine + NADP+ + H2O (R01960, EC 1.14.13.9). Catalysed by kynurenine 3-monooxygenase: BNA4_1 (19246183).
4. 3-Hydroxy-L-kynurenine => 3-Hydroxyanthranilate. 3-Hydroxy-L-kynurenine + H2O <=> 3-Hydroxyanthranilate + L-Alanine (R02668, EC 3.7.1.3). Catalysed by kynureninase: BNA5_1 (19249776).
5. 3-Hydroxyanthranilate => 2-Amino-3-carboxymuconate semialdehyde. 3-Hydroxyanthranilate + Oxygen <=> 2-Amino-3-carboxymuconate semialdehyde (R02665, EC 1.13.11.6). Catalysed by 3-hydroxyanthranilate 3,4-dioxygenase: BNA1 (19252447).
6. 2-Amino-3-carboxymuconate semialdehyde => Quinolinate. Quinolinate + H2O <=> 2-Amino-3-carboxymuconate semialdehyde (R04293). Non-enzymatic.
7. Quinolinate => Nicotinate D-ribonucleotide. Nicotinate D-ribonucleotide + Diphosphate + CO2 <=> Quinolinate + 5-Phospho-alpha-D-ribose 1-diphosphate (R03348, EC 2.4.2.19). Catalysed by nicotinate-nucleotide pyrophosphorylase (carboxylating): BNA6_2 (19252790).
8. Nicotinate D-ribonucleotide => Deamino-NAD+. ATP + Nicotinate D-ribonucleotide <=> Diphosphate + Deamino-NAD+ (R03005, EC 2.7.7.1, 2.7.7.18). Catalysed by nicotinamide mononucleotide adenylyltransferase: NMA1_1 (19246976).
9. Deamino-NAD+ => NAD+. ATP + Deamino-NAD+ + L-Glutamine + H2O <=> AMP + Diphosphate + NAD+ + L-Glutamate (R00257, EC 6.3.5.1). Catalysed by NAD+ synthase (glutamine-hydrolysing): QNS1 (19248141).

Ubiquinone biosynthesis, eukaryotes, 4-hydroxybenzoate + polyprenyl-PP => ubiquinone (module M00128, partly present)
1. 4-Hydroxybenzoate + all-trans-Polyprenyl diphosphate => 4-Hydroxy-3-polyprenylbenzoate. Reaction R05000. No gene is listed for this step.
2. 4-Hydroxy-3-polyprenylbenzoate => 3,4-Dihydroxy-5-polyprenylbenzoate. 4-Hydroxy-3-polyprenylbenzoate + 2 Reduced [2Fe-2S] ferredoxin + Oxygen + 2 H+ <=> 3,4-Dihydroxy-5-polyprenylbenzoate + 2 Oxidized [2Fe-2S] ferredoxin + H2O (R08770, EC 1.14.15.45). Catalysed by 4-hydroxy-3-polyprenylbenzoate 5-hydroxylase / 2-methoxy-6-polyprenylphenol 4-hydroxylase: COQ6_1 (19253117).
3. 3,4-Dihydroxy-5-polyprenylbenzoate => 3-Methoxy-4-hydroxy-5-polyprenylbenzoate. 3,4-Dihydroxy-5-polyprenylbenzoate + S-Adenosyl-L-methionine <=> 3-Methoxy-4-hydroxy-5-polyprenylbenzoate + S-Adenosyl-L-homocysteine (R08771, EC 2.1.1.114). Catalysed by polyprenyldihydroxybenzoate methyltransferase / 3-demethylubiquinol 3-O-methyltransferase: COQ3 (19247765).
4. 3-Methoxy-4-hydroxy-5-polyprenylbenzoate => 2-Polyprenyl-6-methoxyphenol. 3-Methoxy-4-hydroxy-5-polyprenylbenzoate <=> 2-Polyprenyl-6-methoxyphenol + CO2 (R08772, EC 4.1.1.130). Catalysed by 4-hydroxy-3-methoxy-5-polyprenylbenzoate decarboxylase: COQ4_1 (19251905).
5. 2-Polyprenyl-6-methoxyphenol => 2-Methoxy-6-all-trans-polyprenyl-1,4-benzoquinol. 2-Polyprenyl-6-methoxyphenol + 2 Reduced [2Fe-2S] ferredoxin + Oxygen + 2 H+ <=> 2-Methoxy-6-all-trans-polyprenyl-1,4-benzoquinol + 2 Oxidized [2Fe-2S] ferredoxin + H2O (R13426, EC 1.14.15.46). Catalysed by 4-hydroxy-3-polyprenylbenzoate 5-hydroxylase / 2-methoxy-6-polyprenylphenol 4-hydroxylase: COQ6_1.
6. 2-Methoxy-6-all-trans-polyprenyl-1,4-benzoquinol => 5-Methoxy-2-methyl-3-(all-trans-polyprenyl)benzene-1,4-diol. S-Adenosyl-L-methionine + 2-Methoxy-6-all-trans-polyprenyl-1,4-benzoquinol <=> S-Adenosyl-L-homocysteine + 5-Methoxy-2-methyl-3-(all-trans-polyprenyl)benzene-1,4-diol (R09737, EC 2.1.1.201). Catalysed by 2-methoxy-6-polyprenyl-1,4-benzoquinol methylase: COQ5_1 (90961377).
7. 5-Methoxy-2-methyl-3-(all-trans-polyprenyl)benzene-1,4-diol => 2-Polyprenyl-3-methyl-6-methoxy-1,4-benzoquinone. Reaction R13456. No gene is listed for this step.
8. 2-Polyprenyl-3-methyl-6-methoxy-1,4-benzoquinone => 2-Polyprenyl-3-methyl-5-hydroxy-6-methoxy-1,4-benzoquinone. 2-Polyprenyl-3-methyl-6-methoxy-1,4-benzoquinone + NADH + Oxygen <=> 2-Polyprenyl-3-methyl-5-hydroxy-6-methoxy-1,4-benzoquinone + NAD+ + H2O (R13408, EC 1.14.13.253). Catalysed by 3-demethoxyubiquinone 3-hydroxylase (NADH): COQ7_1 (19245463).
9. 2-Polyprenyl-3-methyl-5-hydroxy-6-methoxy-1,4-benzoquinone => Ubiquinone. 2-Polyprenyl-3-methyl-5-hydroxy-6-methoxy-1,4-benzoquinone + S-Adenosyl-L-methionine <=> Ubiquinone + S-Adenosyl-L-homocysteine (R08781, EC 2.1.1.64). Catalysed by polyprenyldihydroxybenzoate methyltransferase / 3-demethylubiquinol 3-O-methyltransferase: COQ3.

Thiamine biosynthesis, pyridoxal-5P => TMP/thiamine/TPP (module M00898, partly present)
1. Glycine + NAD+ => ADP-5-ethyl-4-methylthiazole-2-carboxylate. NAD+ + Glycine + [Protein]-L-cysteine <=> ADP-5-ethyl-4-methylthiazole-2-carboxylate + Nicotinamide + [Protein]-dehydroalanine + 3 H2O (R10685, EC 2.4.2.60). Catalysed by cysteine-dependent adenosine diphosphate thiazole synthase: THI4_1 (19245497).
2. ADP-5-ethyl-4-methylthiazole-2-carboxylate => 2-(2-Carboxy-4-methylthiazol-5-yl)ethyl phosphate. Reaction R10711. No gene is listed for this step.
3. New starting compound: Pyridoxal phosphate => 4-Amino-2-methyl-5-(phosphooxymethyl)pyrimidine. Pyridoxal phosphate + L-Histidine <=> 4-Amino-2-methyl-5-(phosphooxymethyl)pyrimidine (R10686). Catalysed by pyrimidine precursor biosynthesis enzyme: nmt1_1 (19245876).
4. 4-Amino-2-methyl-5-(phosphooxymethyl)pyrimidine => 4-Amino-5-hydroxymethyl-2-methylpyrimidine diphosphate. Reaction R04509. No gene is listed for this step.
5. 4-Amino-5-hydroxymethyl-2-methylpyrimidine diphosphate + 2-(2-Carboxy-4-methylthiazol-5-yl)ethyl phosphate => Thiamin monophosphate. 4-Amino-5-hydroxymethyl-2-methylpyrimidine diphosphate + 2-(2-Carboxy-4-methylthiazol-5-yl)ethyl phosphate <=> Thiamin monophosphate + Diphosphate + CO2 (R10712, EC 2.5.1.3). Catalysed by thiamine-phosphate diphosphorylase / hydroxyethylthiazole kinase: THI6 (19244915).
6. Thiamin monophosphate => Thiamine. Thiamin monophosphate + H2O <=> Thiamine + Orthophosphate (R02135, EC 3.1.3.1). Catalysed by alkaline phosphatase: PHO8 (19245982), J3458_021844 (19249900).
7. Thiamine => Thiamin diphosphate. ATP + Thiamine <=> AMP + Thiamin diphosphate (R00619, EC 2.7.6.2). Catalysed by thiamine pyrophosphokinase: THI80_1 (19251679).

Ascorbate biosynthesis, animals, glucose-1P => ascorbate (module M00129, partly present)
1. D-Glucose 1-phosphate => UDP-glucose. UTP + D-Glucose 1-phosphate <=> Diphosphate + UDP-glucose (R00289, EC 2.7.7.9). Catalysed by UTP--glucose-1-phosphate uridylyltransferase: UGP1_1 (19247305).
2. UDP-glucose => UDP-glucuronate. UDP-glucose + H2O + 2 NAD+ <=> UDP-glucuronate + 2 NADH + 2 H+ (R00286, EC 1.1.1.22). Catalysed by UDPglucose 6-dehydrogenase: J3458_005429 (19248610).
3. UDP-glucuronate => beta-D-Glucuronoside. Reaction R01383. No gene is listed for this step.
4. beta-D-Glucuronoside => D-Glucuronate. Reaction R01478. No gene is listed for this step.
5. D-Glucuronate => L-Gulonate. L-Gulonate + NADP+ <=> D-Glucuronate + NADPH + H+ (R01481, EC 1.1.1.2). Catalysed by alcohol dehydrogenase (NADP+): J3458_011787 (19246640), J3458_013392 (19247542), J3458_006943 (19253840).
6. L-Gulonate => L-Gulono-1,4-lactone. L-Gulono-1,4-lactone + H2O <=> L-Gulonate (R02933, EC 3.1.1.17). Catalysed by gluconolactonase: J3458_022110 (19247258), J3458_021756 (19253654).
7. L-Gulono-1,4-lactone => Ascorbate. Reaction R03184 then R00647 or R10053. No gene is listed for this step.

Pantothenate biosynthesis, valine/L-aspartate => pantothenate (module M00119, partly present)
1. L-Valine <=> 3-Methyl-2-oxobutanoic acid. L-Valine + 2-Oxoglutarate <=> 3-Methyl-2-oxobutanoic acid + L-Glutamate (R01214, EC 2.6.1.42). Catalysed by branched-chain amino acid aminotransferase: J3458_011624 (19245634), BAT2_1 (19247016), J3458_016850 (19247171), J3458_022207 (19247198), J3458_012637 (19248852), J3458_015140 (90963334).
2. 3-Methyl-2-oxobutanoic acid => 2-Dehydropantoate. 5,10-Methylenetetrahydrofolate + 3-Methyl-2-oxobutanoic acid + H2O <=> Tetrahydrofolate + 2-Dehydropantoate (R01226, EC 2.1.2.11). Catalysed by 3-methyl-2-oxobutanoate hydroxymethyltransferase: ECM31 (19247051).
3. 2-Dehydropantoate => (R)-Pantoate. (R)-Pantoate + NADP+ <=> 2-Dehydropantoate + NADPH + H+ (R02472, EC 1.1.1.169). Catalysed by 2-dehydropantoate 2-reductase: PAN5_2 (19248411).
4. New starting compound: L-Aspartate => beta-Alanine. Reaction R00489. No gene is listed for this step.
5. (R)-Pantoate + beta-Alanine => Pantothenate. ATP + (R)-Pantoate + beta-Alanine <=> AMP + Diphosphate + Pantothenate (R02473, EC 6.3.2.1). Catalysed by pantoate--beta-alanine ligase: pan6_1 (90962508).

Coenzyme A biosynthesis, pantothenate => CoA (module M00120, partly present)
1. Pantothenate => D-4'-Phosphopantothenate. ATP + Pantothenate <=> ADP + D-4'-Phosphopantothenate (R03018, EC 2.7.1.33). Catalysed by type II pantothenate kinase: J3458_009341 (19245204).
2. D-4'-Phosphopantothenate => (R)-4'-Phosphopantothenoyl-L-cysteine. ATP + D-4'-Phosphopantothenate + L-Cysteine <=> AMP + Diphosphate + (R)-4'-Phosphopantothenoyl-L-cysteine (R04230, EC 6.3.2.51). Catalysed by phosphopantothenate---cysteine ligase (ATP): CAB2 (19245261).
3. (R)-4'-Phosphopantothenoyl-L-cysteine => Pantetheine 4'-phosphate. (R)-4'-Phosphopantothenoyl-L-cysteine <=> Pantetheine 4'-phosphate + CO2 (R03269, EC 4.1.1.36). Catalysed by phosphopantothenoylcysteine decarboxylase: J3458_016852 (19247172).
4. Pantetheine 4'-phosphate => Dephospho-CoA. Reaction R03035. No gene is listed for this step.
5. Dephospho-CoA => CoA. ATP + Dephospho-CoA <=> ADP + CoA (R00130, EC 2.7.1.24). Catalysed by dephospho-CoA kinase: CAB5_1 (19249329).

Molybdenum cofactor biosynthesis, GTP => molybdenum cofactor (module M00880, partly present)
1. GTP => (8S)-3',8-Cyclo-7,8-dihydroguanosine 5'-triphosphate. GTP + S-Adenosyl-L-methionine + Reduced acceptor <=> (8S)-3',8-Cyclo-7,8-dihydroguanosine 5'-triphosphate + 5'-Deoxyadenosine + L-Methionine + Acceptor (R09394, EC 4.1.99.22). Catalysed by GTP 3',8-cyclase: J3458_004749 (19247412).
2. (8S)-3',8-Cyclo-7,8-dihydroguanosine 5'-triphosphate => Precursor Z. Reaction R11372. No gene is listed for this step.
3. Precursor Z => Molybdopterin. Precursor Z + 2 Thiocarboxy-[sulfur-carrier protein] <=> Molybdopterin + 2 Sulfur-carrier protein (R09395, EC 2.8.1.12). Catalysed by molybdopterin synthase catalytic subunit: J3458_019726 (19249200).
4. Molybdopterin => Adenylated molybdopterin. ATP + Molybdopterin <=> Diphosphate + Adenylated molybdopterin (R09726, EC 2.7.7.75). Catalysed by gephyrin: J3458_020506 (19251054).
5. Adenylated molybdopterin => Molybdoenzyme molybdenum cofactor. Adenylated molybdopterin + Molybdate <=> Molybdoenzyme molybdenum cofactor + AMP + H2O (R09735, EC 2.10.1.1). Catalysed by gephyrin: J3458_020506.

Biotin biosynthesis, pimeloyl-ACP/CoA => biotin (module M00123, partly present)
1. Pimeloyl-[acyl-carrier protein] => 8-Amino-7-oxononanoate. Pimeloyl-[acyl-carrier protein] + L-Alanine <=> 8-Amino-7-oxononanoate + Acyl-carrier protein + CO2 (R10124, EC 2.3.1.47). Catalysed by 8-amino-7-oxononanoate synthase: J3458_004342 (19246047).
2. New starting compound: Pimeloyl-CoA => 8-Amino-7-oxononanoate. Pimeloyl-CoA + L-Alanine <=> 8-Amino-7-oxononanoate + CoA + CO2 (R03210, EC 2.3.1.47). Catalysed by 8-amino-7-oxononanoate synthase: J3458_004342.
3. 8-Amino-7-oxononanoate => 7,8-Diaminononanoate. Reaction R03231. No gene is listed for this step.
4. 7,8-Diaminononanoate => Dethiobiotin. Reaction R03182. No gene is listed for this step.
5. Dethiobiotin => Biotin. Dethiobiotin + Sulfur donor + 2 S-Adenosyl-L-methionine + 2 e- + 2 H+ <=> Biotin + 2 L-Methionine + 2 5'-Deoxyadenosine (R01078, EC 2.8.1.6). Catalysed by biotin synthase: BIO2_1 (19246048).

Further reactions
Malonyl-[acp] methyl ester => 3-Ketoglutaryl-[acp] methyl ester. Malonyl-[acp] methyl ester + Malonyl-[acyl-carrier protein] <=> 3-Ketoglutaryl-[acp] methyl ester + CO2 + Acyl-carrier protein (R10115, EC 2.3.1.179). Catalysed by 3-oxoacyl-[acyl-carrier-protein] synthase II: CEM1_1 (19252979).
3-Ketoglutaryl-[acp] methyl ester => 3-Hydroxyglutaryl-[acp] methyl ester. 3-Ketoglutaryl-[acp] methyl ester + NADPH + H+ <=> 3-Hydroxyglutaryl-[acp] methyl ester + NADP+ (R10116, EC 1.1.1.100). Catalysed by 3-oxoacyl-[acyl-carrier protein] reductase: J3458_004906 (19246580), J3458_012806 (19246747), ARP2_4 (19253620), J3458_021760 (19253658).
Glutaryl-[acp] methyl ester => 3-Ketopimeloyl-[acp] methyl ester. Glutaryl-[acp] methyl ester + Malonyl-[acyl-carrier protein] <=> 3-Ketopimeloyl-[acp] methyl ester + CO2 + Acyl-carrier protein (R10119, EC 2.3.1.179). Catalysed by 3-oxoacyl-[acyl-carrier-protein] synthase II: CEM1_1.
3-Ketopimeloyl-[acp] methyl ester => 3-Hydroxypimeloyl-[acp] methyl ester. 3-Ketopimeloyl-[acp] methyl ester + NADPH + H+ <=> 3-Hydroxypimeloyl-[acp] methyl ester + NADP+ (R10120, EC 1.1.1.100). Catalysed by 3-oxoacyl-[acyl-carrier protein] reductase: J3458_004906, J3458_012806, ARP2_4, J3458_021760.
4-Hydroxy-3-polyprenylbenzoate => 2-Polyprenylphenol. 2-Polyprenylphenol + CO2 <=> 4-Hydroxy-3-polyprenylbenzoate (R04985, EC 4.1.1.98). Catalysed by flavin prenyltransferase: PAD1_3 (19252414).
5-Methoxy-2-methyl-3-(all-trans-polyprenyl)benzene-1,4-diol => 3-Demethylubiquinol. 5-Methoxy-2-methyl-3-(all-trans-polyprenyl)benzene-1,4-diol + Reduced acceptor + Oxygen <=> 3-Demethylubiquinol + Acceptor + H2O (R12067, EC 1.14.99.60). Catalysed by 3-demethoxyubiquinol 3-hydroxylase: COQ7_1.
D-Fructose 6-phosphate => D-Mannose 6-phosphate. D-Mannose 6-phosphate <=> D-Fructose 6-phosphate (R00772, EC 5.3.1.8). Catalysed by mannose-6-phosphate isomerase: PMI1 (19247150), J3458_013401 (19247548), J3458_021460 (19252031).
D-Mannose 6-phosphate <=> D-Mannose 1-phosphate (R01818, EC 5.4.2.8). Catalysed by phosphomannomutase: PMM1 (19245359).
D-Mannose 1-phosphate => GDP-mannose. GTP + D-Mannose 1-phosphate <=> Diphosphate + GDP-mannose (R00885, EC 2.7.7.13). Catalysed by mannose-1-phosphate guanylyltransferase: MPG1_1 (19246957), J3458_000246 (19252303).
6-(Hydroxymethyl)-7,8-dihydropterin => Dihydropteroate. 6-(Hydroxymethyl)-7,8-dihydropterin + 4-Aminobenzoate <=> Dihydropteroate + H2O (R03066, EC 2.5.1.15). Catalysed by 2-amino-4-hydroxy-6-hydroxymethyldihydropteridine diphosphokinase / dihydropteroate synthase: FOL1_1 (19252740).
6-Hydroxymethyl-7,8-dihydropterin diphosphate => Dihydropteroate. 6-Hydroxymethyl-7,8-dihydropterin diphosphate + 4-Aminobenzoate <=> Diphosphate + Dihydropteroate (R03067, EC 2.5.1.15). Catalysed by 2-amino-4-hydroxy-6-hydroxymethyldihydropteridine diphosphokinase / dihydropteroate synthase: FOL1_1.
Dihydropteroate => Dihydrofolate. ATP + Dihydropteroate + L-Glutamate <=> ADP + Orthophosphate + Dihydrofolate (R02237, EC 6.3.2.17). Catalysed by folylpolyglutamate synthase: J3458_019881 (19251585), MET7_2 (19251586).
Dihydrofolate <=> Tetrahydrofolate. Tetrahydrofolate + NAD+ <=> Dihydrofolate + NADH + H+ (R00936, EC 1.5.1.3). Catalysed by dihydrofolate reductase: J3458_005908 (19253494), J3458_007099 (90962710).
Dihydrofolate <=> Tetrahydrofolate. Tetrahydrofolate + NADP+ <=> Dihydrofolate + NADPH + H+ (R00939, EC 1.5.1.3). Catalysed by dihydrofolate reductase: J3458_005908, J3458_007099.
2-Oxo-3-hydroxy-4-phosphobutanoate <=> O-Phospho-4-hydroxy-L-threonine. O-Phospho-4-hydroxy-L-threonine + 2-Oxoglutarate <=> 2-Oxo-3-hydroxy-4-phosphobutanoate + L-Glutamate (R05085, EC 2.6.1.52). Catalysed by phosphoserine aminotransferase: SER1_5 (19252238), SER1_6 (90964238).
Pyridoxine phosphate => Pyridoxal phosphate. Pyridoxine phosphate + Oxygen <=> Hydrogen peroxide + Pyridoxal phosphate (R00278, EC 1.4.3.5). Catalysed by pyridoxamine 5'-phosphate oxidase: J3458_020495 (19251062).
3-Aminopropanal => beta-Alanine. 3-Aminopropanal + NAD+ + H2O <=> beta-Alanine + NADH + H+ (R00904, EC 1.2.1.3). Catalysed by aldehyde dehydrogenase (NAD+): ALD5_1 (19244405), J3458_005072 (19244542), ALD2_5 (19246660), ALD2_1 (19248568), ALD2_8 (19251172), J3458_013129 (19252510), J3458_004954 (90962426).
[Lipoyl-carrier protein E2]-N6-octanoyl-L-lysine => Enzyme N6-(dihydrolipoyl)lysine. [Lipoyl-carrier protein E2]-N6-octanoyl-L-lysine + [Fe-S] cluster scaffold protein carrying a [4Fe-4S]2+ cluster + 2 S-Adenosyl-L-methionine + 2 Reduced [2Fe-2S] ferredoxin + 8 H+ <=> Enzyme N6-(dihydrolipoyl)lysine + [Fe-S] cluster scaffold protein + 2 Hydrogen sulfide + 4 Fe2+ + 2 L-Methionine + 2 5'-Deoxyadenosine + 2 Oxidized [2Fe-2S] ferredoxin (R12423, EC 2.8.1.8). Catalysed by lipoyl synthase: J3458_019671.
D-Ribose 5-phosphate + D-Glyceraldehyde 3-phosphate + L-Glutamine => Pyridoxal phosphate. D-Ribose 5-phosphate + D-Glyceraldehyde 3-phosphate + L-Glutamine <=> Pyridoxal phosphate + L-Glutamate + 3 H2O + Orthophosphate (R10089, EC 4.3.3.6). Catalysed by pyridoxal 5'-phosphate synthase pdxT subunit: SNO1 (19251784).
7,8-Dihydroneopterin 3'-triphosphate => 7,8-Dihydroneopterin. 7,8-Dihydroneopterin 3'-triphosphate + 3 H2O <=> 7,8-Dihydroneopterin + 3 Orthophosphate (R04620, EC 3.1.3.1). Catalysed by alkaline phosphatase: PHO8, J3458_021844; alkaline phosphatase D: J3458_001288 (19248283), J3458_020833 (19253255).
Chorismate => 4-Amino-4-deoxychorismate. Chorismate + L-Glutamine <=> 4-Amino-4-deoxychorismate + L-Glutamate (R01716, EC 2.6.1.85). Catalysed by para-aminobenzoate synthetase: J3458_001600 (90961673).
4-Amino-4-deoxychorismate => 4-Aminobenzoate. 4-Amino-4-deoxychorismate <=> 4-Aminobenzoate + Pyruvate (R05553, EC 4.1.3.38). Catalysed by 4-amino-4-deoxychorismate lyase: ABZ2_1 (19245470), J3458_005895 (19252337).
Phylloquinone => Phylloquinol. Phylloquinone + NADH + H+ <=> Phylloquinol + NAD+ (R03816, EC 1.6.5.2). Catalysed by NAD(P)H dehydrogenase (quinone): ALTA7_1 (19246179), ALTA7_2 (90964006).
Heme => Heme O. Heme + H2O + trans,trans-Farnesyl diphosphate <=> Heme O + Diphosphate (R07411, EC 2.5.1.141). Catalysed by heme o synthase: COX10 (19246665).
Heme O => Heme A. Heme O + H2O + 2 Acceptor <=> Heme A + 2 Reduced acceptor (R07412, EC 1.17.99.9). Catalysed by heme a synthase: COX15_1 (19246945).
GTP => 7,8-Dihydroneopterin 3'-triphosphate. GTP + H2O <=> 7,8-Dihydroneopterin 3'-triphosphate + Formate (R00424, EC 3.5.4.16). Catalysed by GTP cyclohydrolase IA: GCH1_2 (19244625).
4-Methyl-5-(2-phosphooxyethyl)thiazole + 4-Amino-5-hydroxymethyl-2-methylpyrimidine diphosphate => Thiamin monophosphate. 4-Amino-5-hydroxymethyl-2-methylpyrimidine diphosphate + 4-Methyl-5-(2-phosphooxyethyl)thiazole <=> Diphosphate + Thiamin monophosphate (R03223, EC 2.5.1.3). Catalysed by thiamine-phosphate diphosphorylase / hydroxyethylthiazole kinase: THI6.
Menaquinone => Menaquinol. Menaquinone + H+ + NADH <=> Menaquinol + NAD+ (R02964, EC 1.6.5.2). Catalysed by NAD(P)H dehydrogenase (quinone): ALTA7_1, ALTA7_2.
NAD+ => NADP+. ATP + NAD+ <=> ADP + NADP+ (R00104, EC 2.7.1.23). Catalysed by NAD+ kinase: J3458_003609 (19244824), J3458_003379 (19249567).
Dihydrofolate <=> Folate. Dihydrofolate + NAD+ <=> Folate + NADH + H+ (R02235, EC 1.5.1.3). Catalysed by dihydrofolate reductase: J3458_005908, J3458_007099.
Folate => Tetrahydrofolate. Tetrahydrofolate + 2 NAD+ <=> Folate + 2 NADH + 2 H+ (R00937, EC 1.5.1.3). Catalysed by dihydrofolate reductase: J3458_005908, J3458_007099.
Tetrahydrofolate <=> THF-L-glutamate. ATP + Tetrahydrofolate + L-Glutamate <=> ADP + Orthophosphate + THF-L-glutamate (R00942, EC 6.3.2.17). Catalysed by folylpolyglutamate synthase: J3458_019881, MET7_2.
Folate => Tetrahydrofolate. Tetrahydrofolate + 2 NADP+ <=> Folate + 2 NADPH + 2 H+ (R00940, EC 1.5.1.3). Catalysed by dihydrofolate reductase: J3458_005908, J3458_007099.
Dihydrofolate <=> Folate. Dihydrofolate + NADP+ <=> Folate + NADPH + H+ (R02236, EC 1.5.1.3). Catalysed by dihydrofolate reductase: J3458_005908, J3458_007099.
5-(2-Hydroxyethyl)-4-methylthiazole => 4-Methyl-5-(2-phosphooxyethyl)thiazole. ATP + 5-(2-Hydroxyethyl)-4-methylthiazole <=> ADP + 4-Methyl-5-(2-phosphooxyethyl)thiazole (R04448, EC 2.7.1.50). Catalysed by thiamine-phosphate diphosphorylase / hydroxyethylthiazole kinase: THI6.
Enzyme N6-(dihydrolipoyl)lysine <=> Enzyme N6-(lipoyl)lysine. Enzyme N6-(dihydrolipoyl)lysine + NAD+ <=> Enzyme N6-(lipoyl)lysine + NADH + H+ (R07618, EC 1.8.1.4). Catalysed by dihydrolipoyl dehydrogenase: LPD1_2 (19244422), LPD1_1 (90961541).
Pyridoxal <=> Pyridoxal phosphate. ATP + Pyridoxal <=> ADP + Pyridoxal phosphate (R00174, EC 2.7.1.35). Catalysed by pyridoxine kinase: BUD16 (90962087).
L-Methionine => S-Adenosyl-L-methionine. Orthophosphate + Diphosphate + S-Adenosyl-L-methionine <=> ATP + L-Methionine + H2O (R00177, EC 2.5.1.6). Catalysed by S-adenosylmethionine synthetase: SAM2_1 (19247495).
Nicotinate => Nicotinate D-ribonucleotide. Nicotinate D-ribonucleotide + Diphosphate + ADP + Orthophosphate <=> Nicotinate + 5-Phospho-alpha-D-ribose 1-diphosphate + ATP + H2O + H+ (R01724, EC 6.3.4.21). Catalysed by nicotinate phosphoribosyltransferase: NPT1_1 (19249856).
Pyridoxine <=> Pyridoxine phosphate. ATP + Pyridoxine <=> ADP + Pyridoxine phosphate (R01909, EC 2.7.1.35). Catalysed by pyridoxine kinase: BUD16.
3-(4-Hydroxyphenyl)pyruvate => Homogentisate. 3-(4-Hydroxyphenyl)pyruvate + Oxygen <=> Homogentisate + CO2 (R02521, EC 1.13.11.27). Catalysed by 4-hydroxyphenylpyruvate dioxygenase: J3458_019059 (19246326).
L-Cysteine => [Enzyme]-S-sulfanylcysteine. [Enzyme]-cysteine + L-Cysteine <=> [Enzyme]-S-sulfanylcysteine + L-Alanine (R07460, EC 2.8.1.7). Catalysed by cysteine desulfurase: NFS1_1 (19245410).
Octanoic acid => [Lipoyl-carrier protein E2]-N6-octanoyl-L-lysine. ATP + Octanoic acid + Lipoyl-carrier protein E2 <=> [Lipoyl-carrier protein E2]-N6-octanoyl-L-lysine + AMP + Diphosphate (R12429, EC 6.3.1.20). Catalysed by lipoate---protein ligase: J3458_011706 (19250100).
7,8-Dihydrobiopterin => Tetrahydrobiopterin. Tetrahydrobiopterin + NADP+ <=> 7,8-Dihydrobiopterin + NADPH + H+ (R11765, EC 1.5.1.3). Catalysed by dihydrofolate reductase: J3458_005908, J3458_007099.
THF-polyglutamate <=> THF-polyglutamate. ATP + THF-polyglutamate(n) + L-Glutamate <=> ADP + Orthophosphate + THF-polyglutamate(n+1) (R04241, EC 6.3.2.17). Catalysed by folylpolyglutamate synthase: J3458_019881, MET7_2.

Modules complete in this genome
Adenine ribonucleotide biosynthesis, IMP => ADP,ATP (M00049)
De novo pyrimidine biosynthesis, glutamine (+ PRPP) => UMP (M00051)
Pyrimidine ribonucleotide biosynthesis, UMP => UDP/UTP,CDP/CTP (M00052)
C1-unit interconversion, eukaryotes (M00141)
Glutathione biosynthesis, glutamate => glutathione (M00118)
Heme biosynthesis, animals and fungi, glycine => heme (M00868)
Lipoic acid biosynthesis, eukaryotes, octanoyl-ACP => dihydrolipoyl-H (M00882)
